L-methionine biosynthesis I in Clostridium sp. CAG:349
Subsystem of 1262797.0 (lanl/friendlyNets), a genome-scale metabolic model of Clostridium sp. CAG:349. It holds 3 reactions.
The model file names no subsystems; reactions are grouped by the subsystem or pathway that their identifiers have in BiGG, VMH, KEGG or MetaCyc, so a group may be only a fragment of its pathway.

1. rxn42332_c0
   (2R)-2-azaniumyl-4-{[(2R)-2-azaniumyl-2-carboxylatoethyl]sulfanyl}butanoate -> Homocysteine + Dehydroalanine  (cytosol)

2. rxn41492_c0
   Dehydroalanine -> 2-iminiopropanoate  (cytosol)

3. rxn44493_c0
   H2O + 2-iminiopropanoate -> NH3 + Pyruvate  (cytosol)